Folate biosynthesis in Methylovorus glucosetrophus SIP3 4
Subsystem of EMBL GEMs Methylovorus glucosetrophus SIP3 4, a genome-scale metabolic model of Methylovorus glucosetrophus SIP3 4. It holds 3 reactions and 3 genes.
The model file names no subsystems; reactions are grouped by the subsystem or pathway that their identifiers have in BiGG, VMH, KEGG or MetaCyc, so a group may be only a fragment of its pathway.

1. Dihydroneopterin aldolase (DHNPA_1)
   Dihydroneopterin → Glycolaldehyde + 2 Amino 4 hydroxy 6 hydroxymethyl 7 8 dihydropteridine  (cytosol)
   Genes: WP_015830735.1

2. Dihydropteroate synthase (DHPS)
   4-Aminobenzoate + 2 Amino 4 hydroxy 6 hydroxymethyl 7 8 dihydropteridine → Dihydropteroate + H2O  (cytosol)
   Genes: WP_015830486.1

3. PABB, EC 2.6.1.85
   Chorismate + Ammonium → 4-amino-4-deoxychorismate + H2O  (cytosol)
   Genes: WP_015830175.1

Genes: WP_015830735.1, WP_015830486.1, WP_015830175.1